A KEGG organism pathway
Organism: Escherichia coli SMS-3-5 (environmental) (Prokaryotes > Bacteria > Enterobacteria > Escherichia) (part 1 of 10)
Genes are placed on KEGG's reference pathway by orthology. The organism may not use every step.

[Reaction sequence 1]
1. Acetyl-[acyl-carrier protein] + Malonyl-[acyl-carrier protein] <=> Acetoacetyl-[acp]. Acetyl-[acyl-carrier protein] + Malonyl-[acyl-carrier protein] <=> Acetoacetyl-[acp] + CO2 + Acyl-carrier protein (R04355, EC 2.3.1.179, 2.3.1.41). Catalysed by 3-oxoacyl-[acyl-carrier-protein] synthase I: fabB (EcSMS35_2480); 3-oxoacyl-[acyl-carrier-protein] synthase II: fabF (EcSMS35_2032).
2. Acetoacetyl-[acp] <=> (3R)-3-Hydroxybutanoyl-[acyl-carrier protein]. (3R)-3-Hydroxybutanoyl-[acyl-carrier protein] + NADP+ <=> Acetoacetyl-[acp] + NADPH + H+ (R04533, EC 1.1.1.100). Catalysed by 3-oxoacyl-[acyl-carrier protein] reductase: fabG (EcSMS35_2034).
3. (3R)-3-Hydroxybutanoyl-[acyl-carrier protein] <=> But-2-enoyl-[acyl-carrier protein]. (3R)-3-Hydroxybutanoyl-[acyl-carrier protein] <=> But-2-enoyl-[acyl-carrier protein] + H2O (R04428, EC 4.2.1.59). Catalysed by 3-hydroxyacyl-[acyl-carrier protein] dehydratase / trans-2-decenoyl-[acyl-carrier protein] isomerase: fabA (EcSMS35_2166); 3-hydroxyacyl-[acyl-carrier-protein] dehydratase: fabZ (EcSMS35_0191).
4. But-2-enoyl-[acyl-carrier protein] <=> Butyryl-[acp]. Butyryl-[acp] + NAD+ <=> But-2-enoyl-[acyl-carrier protein] + NADH + H+ (R04429, EC 1.3.1.9). Catalysed by enoyl-[acyl-carrier protein] reductase I: fabI (EcSMS35_1839). Alternatively: Butyryl-[acp] + NADP+ <=> But-2-enoyl-[acyl-carrier protein] + NADPH + H+ (R04430, EC 1.3.1.10). Catalysed by enoyl-[acyl-carrier protein] reductase I: fabI.
5. Butyryl-[acp] + Malonyl-[acyl-carrier protein] <=> 3-Oxohexanoyl-[acp]. Butyryl-[acp] + Malonyl-[acyl-carrier protein] <=> 3-Oxohexanoyl-[acp] + CO2 + Acyl-carrier protein (R04952, EC 2.3.1.179, 2.3.1.41). Catalysed by 3-oxoacyl-[acyl-carrier-protein] synthase I: fabB; 3-oxoacyl-[acyl-carrier-protein] synthase II: fabF.
6. 3-Oxohexanoyl-[acp] <=> (3R)-3-Hydroxyhexanoyl-[acyl-carrier protein]. (3R)-3-Hydroxyhexanoyl-[acyl-carrier protein] + NADP+ <=> 3-Oxohexanoyl-[acp] + NADPH + H+ (R04953, EC 1.1.1.100). Catalysed by 3-oxoacyl-[acyl-carrier protein] reductase: fabG.
7. (3R)-3-Hydroxyhexanoyl-[acyl-carrier protein] <=> trans-Hex-2-enoyl-[acp]. (3R)-3-Hydroxyhexanoyl-[acyl-carrier protein] <=> trans-Hex-2-enoyl-[acp] + H2O (R04954, EC 4.2.1.59). Catalysed by 3-hydroxyacyl-[acyl-carrier protein] dehydratase / trans-2-decenoyl-[acyl-carrier protein] isomerase: fabA; 3-hydroxyacyl-[acyl-carrier-protein] dehydratase: fabZ.
8. trans-Hex-2-enoyl-[acp] <=> Hexanoyl-[acp]. Hexanoyl-[acp] + NAD+ <=> trans-Hex-2-enoyl-[acp] + NADH + H+ (R04955, EC 1.3.1.9). Catalysed by enoyl-[acyl-carrier protein] reductase I: fabI. Alternatively: Hexanoyl-[acp] + NADP+ <=> trans-Hex-2-enoyl-[acp] + NADPH + H+ (R04956, EC 1.3.1.10). Catalysed by enoyl-[acyl-carrier protein] reductase I: fabI.
9. Hexanoyl-[acp] + Malonyl-[acyl-carrier protein] <=> 3-Oxooctanoyl-[acp]. Hexanoyl-[acp] + Malonyl-[acyl-carrier protein] <=> 3-Oxooctanoyl-[acp] + CO2 + Acyl-carrier protein (R04957, EC 2.3.1.179, 2.3.1.41). Catalysed by 3-oxoacyl-[acyl-carrier-protein] synthase I: fabB; 3-oxoacyl-[acyl-carrier-protein] synthase II: fabF.
10. 3-Oxooctanoyl-[acp] <=> (3R)-3-Hydroxyoctanoyl-[acyl-carrier protein]. (3R)-3-Hydroxyoctanoyl-[acyl-carrier protein] + NADP+ <=> 3-Oxooctanoyl-[acp] + NADPH + H+ (R04536, EC 1.1.1.100). Catalysed by 3-oxoacyl-[acyl-carrier protein] reductase: fabG.
11. (3R)-3-Hydroxyoctanoyl-[acyl-carrier protein] <=> trans-Oct-2-enoyl-[acp]. (3R)-3-Hydroxyoctanoyl-[acyl-carrier protein] <=> trans-Oct-2-enoyl-[acp] + H2O (R04537, EC 4.2.1.59). Catalysed by 3-hydroxyacyl-[acyl-carrier protein] dehydratase / trans-2-decenoyl-[acyl-carrier protein] isomerase: fabA; 3-hydroxyacyl-[acyl-carrier-protein] dehydratase: fabZ.
12. trans-Oct-2-enoyl-[acp] <=> Octanoyl-[acp]. Octanoyl-[acp] + NAD+ <=> trans-Oct-2-enoyl-[acp] + NADH + H+ (R04958, EC 1.3.1.9). Catalysed by enoyl-[acyl-carrier protein] reductase I: fabI. Alternatively: Octanoyl-[acp] + NADP+ <=> trans-Oct-2-enoyl-[acp] + NADPH + H+ (R04959, EC 1.3.1.10). Catalysed by enoyl-[acyl-carrier protein] reductase I: fabI.
13. Octanoyl-[acp] + Malonyl-[acyl-carrier protein] <=> 3-Oxodecanoyl-[acp]. Octanoyl-[acp] + Malonyl-[acyl-carrier protein] <=> 3-Oxodecanoyl-[acp] + CO2 + Acyl-carrier protein (R04960, EC 2.3.1.179, 2.3.1.41). Catalysed by 3-oxoacyl-[acyl-carrier-protein] synthase I: fabB; 3-oxoacyl-[acyl-carrier-protein] synthase II: fabF.
14. 3-Oxodecanoyl-[acp] <=> (3R)-3-Hydroxydecanoyl-[acyl-carrier protein]. (3R)-3-Hydroxydecanoyl-[acyl-carrier protein] + NADP+ <=> 3-Oxodecanoyl-[acp] + NADPH (R04534, EC 1.1.1.100). Catalysed by 3-oxoacyl-[acyl-carrier protein] reductase: fabG.
15. (3R)-3-Hydroxydecanoyl-[acyl-carrier protein] <=> trans-Dec-2-enoyl-[acp]. (3R)-3-Hydroxydecanoyl-[acyl-carrier protein] <=> trans-Dec-2-enoyl-[acp] + H2O (R04535, EC 4.2.1.59). Catalysed by 3-hydroxyacyl-[acyl-carrier protein] dehydratase / trans-2-decenoyl-[acyl-carrier protein] isomerase: fabA; 3-hydroxyacyl-[acyl-carrier-protein] dehydratase: fabZ.
16. trans-Dec-2-enoyl-[acp] <=> Decanoyl-[acp]. Decanoyl-[acp] + NAD+ <=> trans-Dec-2-enoyl-[acp] + NADH + H+ (R04961, EC 1.3.1.9). Catalysed by enoyl-[acyl-carrier protein] reductase I: fabI. Alternatively: Decanoyl-[acp] + NADP+ <=> trans-Dec-2-enoyl-[acp] + NADPH + H+ (R04962, EC 1.3.1.10). Catalysed by enoyl-[acyl-carrier protein] reductase I: fabI.
17. Decanoyl-[acp] + Malonyl-[acyl-carrier protein] <=> 3-Oxododecanoyl-[acp]. Decanoyl-[acp] + Malonyl-[acyl-carrier protein] <=> 3-Oxododecanoyl-[acp] + CO2 + Acyl-carrier protein (R04963, EC 2.3.1.179, 2.3.1.41). Catalysed by 3-oxoacyl-[acyl-carrier-protein] synthase I: fabB; 3-oxoacyl-[acyl-carrier-protein] synthase II: fabF.
18. 3-Oxododecanoyl-[acp] <=> (3R)-3-Hydroxydodecanoyl-[acyl-carrier protein]. (3R)-3-Hydroxydodecanoyl-[acyl-carrier protein] + NADP+ <=> 3-Oxododecanoyl-[acp] + NADPH + H+ (R04964, EC 1.1.1.100). Catalysed by 3-oxoacyl-[acyl-carrier protein] reductase: fabG.
19. (3R)-3-Hydroxydodecanoyl-[acyl-carrier protein] <=> trans-Dodec-2-enoyl-[acp]. (3R)-3-Hydroxydodecanoyl-[acyl-carrier protein] <=> trans-Dodec-2-enoyl-[acp] + H2O (R04965, EC 4.2.1.59). Catalysed by 3-hydroxyacyl-[acyl-carrier protein] dehydratase / trans-2-decenoyl-[acyl-carrier protein] isomerase: fabA; 3-hydroxyacyl-[acyl-carrier-protein] dehydratase: fabZ.
20. trans-Dodec-2-enoyl-[acp] <=> Dodecanoyl-[acyl-carrier protein]. Dodecanoyl-[acyl-carrier protein] + NAD+ <=> trans-Dodec-2-enoyl-[acp] + NADH + H+ (R04724, EC 1.3.1.9). Catalysed by enoyl-[acyl-carrier protein] reductase I: fabI. Alternatively: Dodecanoyl-[acyl-carrier protein] + NADP+ <=> trans-Dodec-2-enoyl-[acp] + NADPH + H+ (R04725, EC 1.3.1.10). Catalysed by enoyl-[acyl-carrier protein] reductase I: fabI.
21. Dodecanoyl-[acyl-carrier protein] + Malonyl-[acyl-carrier protein] <=> 3-Oxotetradecanoyl-[acp]. Dodecanoyl-[acyl-carrier protein] + Malonyl-[acyl-carrier protein] <=> 3-Oxotetradecanoyl-[acp] + CO2 + Acyl-carrier protein (R04726, EC 2.3.1.179, 2.3.1.41). Catalysed by 3-oxoacyl-[acyl-carrier-protein] synthase I: fabB; 3-oxoacyl-[acyl-carrier-protein] synthase II: fabF.
22. 3-Oxotetradecanoyl-[acp] <=> (3R)-3-Hydroxytetradecanoyl-[acyl-carrier protein]. (3R)-3-Hydroxytetradecanoyl-[acyl-carrier protein] + NADP+ <=> 3-Oxotetradecanoyl-[acp] + NADPH + H+ (R04566, EC 1.1.1.100). Catalysed by 3-oxoacyl-[acyl-carrier protein] reductase: fabG.
23. (3R)-3-Hydroxytetradecanoyl-[acyl-carrier protein] <=> trans-Tetradec-2-enoyl-[acp]. (3R)-3-Hydroxytetradecanoyl-[acyl-carrier protein] <=> trans-Tetradec-2-enoyl-[acp] + H2O (R04568, EC 4.2.1.59). Catalysed by 3-hydroxyacyl-[acyl-carrier protein] dehydratase / trans-2-decenoyl-[acyl-carrier protein] isomerase: fabA; 3-hydroxyacyl-[acyl-carrier-protein] dehydratase: fabZ.
24. trans-Tetradec-2-enoyl-[acp] <=> Tetradecanoyl-[acp]. Tetradecanoyl-[acp] + NAD+ <=> trans-Tetradec-2-enoyl-[acp] + NADH + H+ (R04966, EC 1.3.1.9). Catalysed by enoyl-[acyl-carrier protein] reductase I: fabI. Alternatively: Tetradecanoyl-[acp] + NADP+ <=> trans-Tetradec-2-enoyl-[acp] + NADPH + H+ (R04967, EC 1.3.1.10). Catalysed by enoyl-[acyl-carrier protein] reductase I: fabI.
25. Tetradecanoyl-[acp] + Malonyl-[acyl-carrier protein] <=> 3-Oxohexadecanoyl-[acp]. Tetradecanoyl-[acp] + Malonyl-[acyl-carrier protein] <=> 3-Oxohexadecanoyl-[acp] + CO2 + Acyl-carrier protein (R04968, EC 2.3.1.179, 2.3.1.41). Catalysed by 3-oxoacyl-[acyl-carrier-protein] synthase I: fabB; 3-oxoacyl-[acyl-carrier-protein] synthase II: fabF.
26. 3-Oxohexadecanoyl-[acp] <=> (3R)-3-Hydroxypalmitoyl-[acyl-carrier protein]. (3R)-3-Hydroxypalmitoyl-[acyl-carrier protein] + NADP+ <=> 3-Oxohexadecanoyl-[acp] + NADPH + H+ (R04543, EC 1.1.1.100). Catalysed by 3-oxoacyl-[acyl-carrier protein] reductase: fabG.
27. (3R)-3-Hydroxypalmitoyl-[acyl-carrier protein] <=> trans-Hexadec-2-enoyl-[acp]. (3R)-3-Hydroxypalmitoyl-[acyl-carrier protein] <=> trans-Hexadec-2-enoyl-[acp] + H2O (R04544, EC 4.2.1.59). Catalysed by 3-hydroxyacyl-[acyl-carrier protein] dehydratase / trans-2-decenoyl-[acyl-carrier protein] isomerase: fabA; 3-hydroxyacyl-[acyl-carrier-protein] dehydratase: fabZ.
28. trans-Hexadec-2-enoyl-[acp] <=> Hexadecanoyl-[acp]. Hexadecanoyl-[acp] + NAD+ <=> trans-Hexadec-2-enoyl-[acp] + NADH + H+ (R04969, EC 1.3.1.9). Catalysed by enoyl-[acyl-carrier protein] reductase I: fabI. Alternatively: Hexadecanoyl-[acp] + NADP+ <=> trans-Hexadec-2-enoyl-[acp] + NADPH + H+ (R04970, EC 1.3.1.10). Catalysed by enoyl-[acyl-carrier protein] reductase I: fabI.

[Reaction sequence 2 (genes listed for only part of it)]
1. Palmitoyl-CoA <=> trans-Hexadec-2-enoyl-CoA. Palmitoyl-CoA + FAD <=> trans-Hexadec-2-enoyl-CoA + FADH2 (R01279, EC 1.3.99.-). Catalysed by acyl-CoA dehydrogenase: fadE (EcSMS35_0233).
2. trans-Hexadec-2-enoyl-CoA <=> (S)-3-Hydroxyhexadecanoyl-CoA. (S)-3-Hydroxyhexadecanoyl-CoA <=> trans-Hexadec-2-enoyl-CoA + H2O (R04738, EC 4.2.1.17). Catalysed by 3-hydroxyacyl-CoA dehydrogenase / enoyl-CoA hydratase / 3-hydroxybutyryl-CoA epimerase: fadJ (EcSMS35_2500); 3-hydroxyacyl-CoA dehydrogenase / enoyl-CoA hydratase / 3-hydroxybutyryl-CoA epimerase / enoyl-CoA isomerase: fadB (EcSMS35_4227).
3. (S)-3-Hydroxyhexadecanoyl-CoA <=> 3-Oxopalmitoyl-CoA. (S)-3-Hydroxyhexadecanoyl-CoA + NAD+ <=> 3-Oxopalmitoyl-CoA + NADH + H+ (R04737, EC 1.1.1.35). Catalysed by 3-hydroxyacyl-CoA dehydrogenase / enoyl-CoA hydratase / 3-hydroxybutyryl-CoA epimerase: fadJ; 3-hydroxyacyl-CoA dehydrogenase / enoyl-CoA hydratase / 3-hydroxybutyryl-CoA epimerase / enoyl-CoA isomerase: fadB.
4. 3-Oxopalmitoyl-CoA <=> Tetradecanoyl-CoA + Acetyl-CoA. Tetradecanoyl-CoA + Acetyl-CoA <=> CoA + 3-Oxopalmitoyl-CoA (R03991, EC 2.3.1.16). Catalysed by acetyl-CoA acyltransferase: fadI (EcSMS35_2501), fadA (EcSMS35_4226).
5. Tetradecanoyl-CoA <=> trans-Tetradec-2-enoyl-CoA. Tetradecanoyl-CoA + FAD <=> trans-Tetradec-2-enoyl-CoA + FADH2 (R03990, EC 1.3.99.-). Catalysed by acyl-CoA dehydrogenase: fadE.
6. trans-Tetradec-2-enoyl-CoA <=> (S)-3-Hydroxytetradecanoyl-CoA. (S)-3-Hydroxytetradecanoyl-CoA <=> trans-Tetradec-2-enoyl-CoA + H2O (R04740, EC 4.2.1.17). Catalysed by 3-hydroxyacyl-CoA dehydrogenase / enoyl-CoA hydratase / 3-hydroxybutyryl-CoA epimerase: fadJ; 3-hydroxyacyl-CoA dehydrogenase / enoyl-CoA hydratase / 3-hydroxybutyryl-CoA epimerase / enoyl-CoA isomerase: fadB.
7. (S)-3-Hydroxytetradecanoyl-CoA <=> 3-Oxotetradecanoyl-CoA. (S)-3-Hydroxytetradecanoyl-CoA + NAD+ <=> 3-Oxotetradecanoyl-CoA + NADH (R04739, EC 1.1.1.35). Catalysed by 3-hydroxyacyl-CoA dehydrogenase / enoyl-CoA hydratase / 3-hydroxybutyryl-CoA epimerase: fadJ; 3-hydroxyacyl-CoA dehydrogenase / enoyl-CoA hydratase / 3-hydroxybutyryl-CoA epimerase / enoyl-CoA isomerase: fadB.
8. 3-Oxotetradecanoyl-CoA <=> Lauroyl-CoA + Acetyl-CoA. Lauroyl-CoA + Acetyl-CoA <=> CoA + 3-Oxotetradecanoyl-CoA (R03858, EC 2.3.1.16). Catalysed by acetyl-CoA acyltransferase: fadI, fadA.
9. Lauroyl-CoA <=> 2-trans-Dodecenoyl-CoA. Lauroyl-CoA + FAD <=> 2-trans-Dodecenoyl-CoA + FADH2 (R03857, EC 1.3.99.-). Catalysed by acyl-CoA dehydrogenase: fadE.
10. 2-trans-Dodecenoyl-CoA <=> (S)-3-Hydroxydodecanoyl-CoA. (S)-3-Hydroxydodecanoyl-CoA <=> 2-trans-Dodecenoyl-CoA + H2O (R04170, EC 4.2.1.17). Catalysed by 3-hydroxyacyl-CoA dehydrogenase / enoyl-CoA hydratase / 3-hydroxybutyryl-CoA epimerase: fadJ; 3-hydroxyacyl-CoA dehydrogenase / enoyl-CoA hydratase / 3-hydroxybutyryl-CoA epimerase / enoyl-CoA isomerase: fadB.
11. (S)-3-Hydroxydodecanoyl-CoA <=> 3-Oxododecanoyl-CoA. (S)-3-Hydroxydodecanoyl-CoA + NAD+ <=> 3-Oxododecanoyl-CoA + NADH + H+ (R04741, EC 1.1.1.35). Catalysed by 3-hydroxyacyl-CoA dehydrogenase / enoyl-CoA hydratase / 3-hydroxybutyryl-CoA epimerase: fadJ; 3-hydroxyacyl-CoA dehydrogenase / enoyl-CoA hydratase / 3-hydroxybutyryl-CoA epimerase / enoyl-CoA isomerase: fadB.
12. 3-Oxododecanoyl-CoA <=> Decanoyl-CoA + Acetyl-CoA. Decanoyl-CoA + Acetyl-CoA <=> CoA + 3-Oxododecanoyl-CoA (R04742, EC 2.3.1.16). Catalysed by acetyl-CoA acyltransferase: fadI, fadA.
13. Decanoyl-CoA <=> trans-Dec-2-enoyl-CoA. Decanoyl-CoA + FAD <=> trans-Dec-2-enoyl-CoA + FADH2 (R04754, EC 1.3.99.-). Catalysed by acyl-CoA dehydrogenase: fadE.
14. trans-Dec-2-enoyl-CoA <=> (S)-Hydroxydecanoyl-CoA. (S)-Hydroxydecanoyl-CoA <=> trans-Dec-2-enoyl-CoA + H2O (R04744, EC 4.2.1.17). Catalysed by 3-hydroxyacyl-CoA dehydrogenase / enoyl-CoA hydratase / 3-hydroxybutyryl-CoA epimerase: fadJ; 3-hydroxyacyl-CoA dehydrogenase / enoyl-CoA hydratase / 3-hydroxybutyryl-CoA epimerase / enoyl-CoA isomerase: fadB.
15. (S)-Hydroxydecanoyl-CoA <=> 3-Oxodecanoyl-CoA. Reaction R04743. No gene is listed for this step.
16. 3-Oxodecanoyl-CoA <=> Octanoyl-CoA + Acetyl-CoA. Octanoyl-CoA + Acetyl-CoA <=> CoA + 3-Oxodecanoyl-CoA (R03778, EC 2.3.1.16). Catalysed by acetyl-CoA acyltransferase: fadI, fadA.
17. Octanoyl-CoA <=> trans-Oct-2-enoyl-CoA. Octanoyl-CoA + FAD <=> trans-Oct-2-enoyl-CoA + FADH2 (R03777, EC 1.3.99.-). Catalysed by acyl-CoA dehydrogenase: fadE.
18. trans-Oct-2-enoyl-CoA <=> (S)-3-Hydroxyoctanoyl-CoA. (S)-3-Hydroxyoctanoyl-CoA <=> trans-Oct-2-enoyl-CoA + H2O (R04746, EC 4.2.1.17). Catalysed by 3-hydroxyacyl-CoA dehydrogenase / enoyl-CoA hydratase / 3-hydroxybutyryl-CoA epimerase: fadJ; 3-hydroxyacyl-CoA dehydrogenase / enoyl-CoA hydratase / 3-hydroxybutyryl-CoA epimerase / enoyl-CoA isomerase: fadB.
19. (S)-3-Hydroxyoctanoyl-CoA <=> 3-Oxooctanoyl-CoA. (S)-3-Hydroxyoctanoyl-CoA + NAD+ <=> 3-Oxooctanoyl-CoA + NADH + H+ (R04745, EC 1.1.1.35). Catalysed by 3-hydroxyacyl-CoA dehydrogenase / enoyl-CoA hydratase / 3-hydroxybutyryl-CoA epimerase: fadJ; 3-hydroxyacyl-CoA dehydrogenase / enoyl-CoA hydratase / 3-hydroxybutyryl-CoA epimerase / enoyl-CoA isomerase: fadB.
20. 3-Oxooctanoyl-CoA <=> Hexanoyl-CoA + Acetyl-CoA. Hexanoyl-CoA + Acetyl-CoA <=> CoA + 3-Oxooctanoyl-CoA (R04747, EC 2.3.1.16). Catalysed by acetyl-CoA acyltransferase: fadI, fadA.
21. Hexanoyl-CoA <=> trans-Hex-2-enoyl-CoA. Hexanoyl-CoA + FAD <=> trans-Hex-2-enoyl-CoA + FADH2 (R04751, EC 1.3.99.-). Catalysed by acyl-CoA dehydrogenase: fadE.
22. trans-Hex-2-enoyl-CoA <=> (S)-Hydroxyhexanoyl-CoA. (S)-Hydroxyhexanoyl-CoA <=> trans-Hex-2-enoyl-CoA + H2O (R04749, EC 4.2.1.17). Catalysed by 3-hydroxyacyl-CoA dehydrogenase / enoyl-CoA hydratase / 3-hydroxybutyryl-CoA epimerase: fadJ; 3-hydroxyacyl-CoA dehydrogenase / enoyl-CoA hydratase / 3-hydroxybutyryl-CoA epimerase / enoyl-CoA isomerase: fadB.
23. (S)-Hydroxyhexanoyl-CoA <=> 3-Oxohexanoyl-CoA. (S)-Hydroxyhexanoyl-CoA + NAD+ <=> 3-Oxohexanoyl-CoA + NADH + H+ (R04748, EC 1.1.1.35). Catalysed by 3-hydroxyacyl-CoA dehydrogenase / enoyl-CoA hydratase / 3-hydroxybutyryl-CoA epimerase: fadJ; 3-hydroxyacyl-CoA dehydrogenase / enoyl-CoA hydratase / 3-hydroxybutyryl-CoA epimerase / enoyl-CoA isomerase: fadB.
24. 3-Oxohexanoyl-CoA <=> Butanoyl-CoA + Acetyl-CoA. Acetyl-CoA + Butanoyl-CoA <=> CoA + 3-Oxohexanoyl-CoA (R01177, EC 2.3.1.16, 2.3.1.9). Catalysed by acetyl-CoA C-acetyltransferase: atoB (EcSMS35_2373), EcSMS35_2992; acetyl-CoA acyltransferase: fadI, fadA.
25. Butanoyl-CoA <=> Crotonoyl-CoA. Butanoyl-CoA + FAD <=> FADH2 + Crotonoyl-CoA (R01175, EC 1.3.99.-). Catalysed by acyl-CoA dehydrogenase: fadE.
26. Crotonoyl-CoA <=> (S)-3-Hydroxybutanoyl-CoA. (S)-3-Hydroxybutanoyl-CoA <=> Crotonoyl-CoA + H2O (R03026, EC 4.2.1.150, 4.2.1.17). Catalysed by short-chain-enoyl-CoA hydratase: EcSMS35_4679; 3-hydroxyacyl-CoA dehydrogenase / enoyl-CoA hydratase / 3-hydroxybutyryl-CoA epimerase: fadJ; 3-hydroxyacyl-CoA dehydrogenase / enoyl-CoA hydratase / 3-hydroxybutyryl-CoA epimerase / enoyl-CoA isomerase: fadB.
27. (S)-3-Hydroxybutanoyl-CoA <=> Acetoacetyl-CoA. (S)-3-Hydroxybutanoyl-CoA + NAD+ <=> Acetoacetyl-CoA + NADH + H+ (R01975, EC 1.1.1.35). Catalysed by 3-hydroxyacyl-CoA dehydrogenase / enoyl-CoA hydratase / 3-hydroxybutyryl-CoA epimerase: fadJ; 3-hydroxyacyl-CoA dehydrogenase / enoyl-CoA hydratase / 3-hydroxybutyryl-CoA epimerase / enoyl-CoA isomerase: fadB.
28. Acetoacetyl-CoA <=> Acetyl-CoA. 2 Acetyl-CoA <=> CoA + Acetoacetyl-CoA (R00238, EC 2.3.1.16, 2.3.1.9). Catalysed by acetyl-CoA C-acetyltransferase: atoB, EcSMS35_2992; acetyl-CoA acyltransferase: fadI, fadA.

[Reaction sequence 3 (genes listed for only part of it)]
1. GTP <=> Formamidopyrimidine nucleoside triphosphate. GTP + H2O <=> Formamidopyrimidine nucleoside triphosphate (R00428, EC 3.5.4.16). Catalysed by GTP cyclohydrolase IA: folE (EcSMS35_2300).
2. Formamidopyrimidine nucleoside triphosphate <=> 2,5-Diaminopyrimidine nucleoside triphosphate. Formamidopyrimidine nucleoside triphosphate + H2O <=> 2,5-Diaminopyrimidine nucleoside triphosphate + Formate (R05046, EC 3.5.4.16). Catalysed by GTP cyclohydrolase IA: folE.
3. 2,5-Diaminopyrimidine nucleoside triphosphate <=> 2,5-Diamino-6-(5'-triphosphoryl-3',4'-trihydroxy-2'-oxopentyl)-amino-4-oxopyrimidine (R05048, EC 3.5.4.16). Catalysed by GTP cyclohydrolase IA: folE.
4. 2,5-Diamino-6-(5'-triphosphoryl-3',4'-trihydroxy-2'-oxopentyl)-amino-4-oxopyrimidine <=> 7,8-Dihydroneopterin 3'-triphosphate. 7,8-Dihydroneopterin 3'-triphosphate + H2O <=> 2,5-Diamino-6-(5'-triphosphoryl-3',4'-trihydroxy-2'-oxopentyl)-amino-4-oxopyrimidine (R04639, EC 3.5.4.16). Catalysed by GTP cyclohydrolase IA: folE.
5. 7,8-Dihydroneopterin 3'-triphosphate <=> Dihydroneopterin phosphate. 7,8-Dihydroneopterin 3'-triphosphate + H2O <=> Dihydroneopterin phosphate + Diphosphate (R04638, EC 3.6.1.67). Catalysed by dihydroneopterin triphosphate diphosphatase: nudB (EcSMS35_1321).
6. Dihydroneopterin phosphate <=> 7,8-Dihydroneopterin. Reaction R04621. No gene is listed for this step.
* Alternative to steps 5-6: 7,8-Dihydroneopterin 3'-triphosphate <=> 7,8-Dihydroneopterin. 7,8-Dihydroneopterin 3'-triphosphate + 3 H2O <=> 7,8-Dihydroneopterin + 3 Orthophosphate (R04620, EC 3.1.3.1). Catalysed by alkaline phosphatase: phoA (EcSMS35_0413).
7. 7,8-Dihydroneopterin <=> 6-(Hydroxymethyl)-7,8-dihydropterin. 7,8-Dihydroneopterin <=> Glycolaldehyde + 6-(Hydroxymethyl)-7,8-dihydropterin (R03504, EC 4.1.2.25). Catalysed by 7,8-dihydroneopterin aldolase/epimerase/oxygenase: folB (EcSMS35_3351).
8. 6-(Hydroxymethyl)-7,8-dihydropterin <=> 6-Hydroxymethyl-7,8-dihydropterin diphosphate. ATP + 6-(Hydroxymethyl)-7,8-dihydropterin <=> AMP + 6-Hydroxymethyl-7,8-dihydropterin diphosphate (R03503, EC 2.7.6.3). Catalysed by 2-amino-4-hydroxy-6-hydroxymethyldihydropteridine diphosphokinase: folK (EcSMS35_0153).
9. From the product of step 7: 6-(Hydroxymethyl)-7,8-dihydropterin <=> Dihydropteroate. 6-(Hydroxymethyl)-7,8-dihydropterin + 4-Aminobenzoate <=> Dihydropteroate + H2O (R03066, EC 2.5.1.15). Catalysed by dihydropteroate synthase: folP (EcSMS35_3473); dihydropteroate synthase type 2: sul2 (EcSMS35_A0127).
10. From the product of step 8: 6-Hydroxymethyl-7,8-dihydropterin diphosphate <=> Dihydropteroate. 6-Hydroxymethyl-7,8-dihydropterin diphosphate + 4-Aminobenzoate <=> Diphosphate + Dihydropteroate (R03067, EC 2.5.1.15). Catalysed by dihydropteroate synthase: folP; dihydropteroate synthase type 2: sul2.
11. Dihydropteroate <=> Dihydrofolate. ATP + Dihydropteroate + L-Glutamate <=> ADP + Orthophosphate + Dihydrofolate (R02237, EC 6.3.2.12, 6.3.2.17). Catalysed by dihydrofolate synthase / folylpolyglutamate synthase: folC (EcSMS35_2471).
12. Dihydrofolate <=> Tetrahydrofolate. Tetrahydrofolate + NAD+ <=> Dihydrofolate + NADH + H+ (R00936, EC 1.5.1.3). Catalysed by dihydrofolate reductase: folA (EcSMS35_0050); dihydromonapterin reductase / dihydrofolate reductase: EcSMS35_1592; dihydrofolate reductase (trimethoprim resistance protein): dhfrV (EcSMS35_A0121). Alternatively: Tetrahydrofolate + NADP+ <=> Dihydrofolate + NADPH + H+ (R00939, EC 1.5.1.3). Catalysed by dihydrofolate reductase: folA; dihydromonapterin reductase / dihydrofolate reductase: EcSMS35_1592; dihydrofolate reductase (trimethoprim resistance protein): dhfrV.

[Reaction sequence 4]
1. Acetyl-CoA + Oxaloacetate <=> Citrate. Citrate + CoA <=> Acetyl-CoA + H2O + Oxaloacetate (R00351, EC 2.3.3.1, 2.3.3.5). Catalysed by citrate synthase: gltA (EcSMS35_0732); 2-methylcitrate synthase: prpC (EcSMS35_0364).
2. Citrate <=> Isocitrate. Citrate <=> cis-Aconitate + H2O (R01325, EC 4.2.1.3). Catalysed by aconitate hydratase: EcSMS35_0794, acnA (EcSMS35_1853); aconitate hydratase 2 / 2-methylisocitrate dehydratase: acnB (EcSMS35_0128). Then: Isocitrate <=> cis-Aconitate + H2O (R01900, EC 4.2.1.3). Catalysed by aconitate hydratase: EcSMS35_0794, acnA; aconitate hydratase 2 / 2-methylisocitrate dehydratase: acnB. Alternatively: Citrate <=> Isocitrate (R01324, EC 4.2.1.3). Catalysed by aconitate hydratase: EcSMS35_0794, acnA; aconitate hydratase 2 / 2-methylisocitrate dehydratase: acnB.
3. Isocitrate <=> 2-Oxoglutarate. Isocitrate + NADP+ <=> Oxalosuccinate + NADPH + H+ (R01899, EC 1.1.1.42). Catalysed by isocitrate dehydrogenase: icd (EcSMS35_1989). Then: Oxalosuccinate <=> 2-Oxoglutarate + CO2 (R00268, EC 1.1.1.42). Catalysed by isocitrate dehydrogenase: icd. Alternatively: Isocitrate + NADP+ <=> 2-Oxoglutarate + CO2 + NADPH + H+ (R00267, EC 1.1.1.42). Catalysed by isocitrate dehydrogenase: icd.
4. 2-Oxoglutarate + Enzyme N6-(lipoyl)lysine => [Dihydrolipoyllysine-residue succinyltransferase] S-succinyldihydrolipoyllysine. 2-Oxoglutarate + Thiamin diphosphate <=> 3-Carboxy-1-hydroxypropyl-ThPP + CO2 (R00621, EC 1.2.4.2). Catalysed by 2-oxoglutarate dehydrogenase E1 component: sucA (EcSMS35_0738). Then: 3-Carboxy-1-hydroxypropyl-ThPP + Enzyme N6-(lipoyl)lysine <=> [Dihydrolipoyllysine-residue succinyltransferase] S-succinyldihydrolipoyllysine + Thiamin diphosphate (R03316, EC 1.2.4.2). Catalysed by 2-oxoglutarate dehydrogenase E1 component: sucA. Alternatively: 2-Oxoglutarate + Enzyme N6-(lipoyl)lysine <=> [Dihydrolipoyllysine-residue succinyltransferase] S-succinyldihydrolipoyllysine + CO2 (R01700, EC 1.2.4.2). Catalysed by 2-oxoglutarate dehydrogenase E1 component: sucA.
5. [Dihydrolipoyllysine-residue succinyltransferase] S-succinyldihydrolipoyllysine => Succinyl-CoA + Enzyme N6-(dihydrolipoyl)lysine. Succinyl-CoA + Enzyme N6-(dihydrolipoyl)lysine <=> CoA + [Dihydrolipoyllysine-residue succinyltransferase] S-succinyldihydrolipoyllysine (R02570, EC 2.3.1.61). Catalysed by 2-oxoglutarate dehydrogenase E2 component (dihydrolipoamide succinyltransferase): sucB (EcSMS35_0739).
6. Enzyme N6-(dihydrolipoyl)lysine <=> Enzyme N6-(lipoyl)lysine. Enzyme N6-(dihydrolipoyl)lysine + NAD+ <=> Enzyme N6-(lipoyl)lysine + NADH + H+ (R07618, EC 1.8.1.4). Catalysed by dihydrolipoyl dehydrogenase: lpdA (EcSMS35_0126).
7. Succinyl-CoA <=> Succinate. ATP + Succinate + CoA <=> ADP + Orthophosphate + Succinyl-CoA (R00405, EC 6.2.1.5). Catalysed by succinyl-CoA synthetase alpha subunit: sucD (EcSMS35_0741); succinyl-CoA synthetase beta subunit: sucC (EcSMS35_0740).
8. Succinate <=> Fumarate. Quinone + Succinate <=> Hydroquinone + Fumarate (R02164, EC 1.3.5.1). Catalysed by succinate dehydrogenase flavoprotein subunit: sdhA (EcSMS35_0736); succinate dehydrogenase iron-sulfur subunit: sdhB (EcSMS35_0737); succinate dehydrogenase cytochrome b subunit: sdhC (EcSMS35_0734); succinate dehydrogenase membrane anchor subunit: sdhD (EcSMS35_0735); succinate dehydrogenase flavoprotein subunit: frdA (EcSMS35_4625); succinate dehydrogenase iron-sulfur subunit: frdB (EcSMS35_4624); succinate dehydrogenase subunit C: frdC (EcSMS35_4623); succinate dehydrogenase subunit D: frdD (EcSMS35_4622).
9. Fumarate <=> (S)-Malate. (S)-Malate <=> Fumarate + H2O (R01082, EC 4.2.1.2). Catalysed by fumarate hydratase D: EcSMS35_1521; fumarate hydratase, class I: EcSMS35_0745, fumA (EcSMS35_1587), fumB (EcSMS35_4588); fumarate hydratase, class II: fumC (EcSMS35_1589); fumarate hydratase E: EcSMS35_3071.
10. (S)-Malate <=> Oxaloacetate. (S)-Malate + NAD+ <=> Oxaloacetate + NADH + H+ (R00342, EC 1.1.1.37). Catalysed by malate dehydrogenase: mdh (EcSMS35_3532). Alternatively: (S)-Malate + Quinone <=> Oxaloacetate + Hydroquinone (R00361, EC 1.1.5.4). Catalysed by malate dehydrogenase (quinone): mqo (EcSMS35_2359).

[Reaction sequence 5]
1. 5-Phospho-alpha-D-ribose 1-diphosphate + L-Glutamine <=> 5-Phosphoribosylamine. 5-Phosphoribosylamine + Diphosphate + L-Glutamate <=> L-Glutamine + 5-Phospho-alpha-D-ribose 1-diphosphate + H2O (R01072, EC 2.4.2.14). Catalysed by amidophosphoribosyltransferase: purF (EcSMS35_2468).
2. 5-Phosphoribosylamine <=> 5'-Phosphoribosylglycinamide. ATP + 5-Phosphoribosylamine + Glycine <=> ADP + Orthophosphate + 5'-Phosphoribosylglycinamide (R04144, EC 6.3.4.13). Catalysed by phosphoribosylamine---glycine ligase: purD (EcSMS35_4453).
3. 5'-Phosphoribosylglycinamide <=> 5'-Phosphoribosyl-N-formylglycinamide. 10-Formyltetrahydrofolate + 5'-Phosphoribosylglycinamide <=> Tetrahydrofolate + 5'-Phosphoribosyl-N-formylglycinamide (R04325, EC 2.1.2.2). Catalysed by phosphoribosylglycinamide formyltransferase 1: purN (EcSMS35_2648). Alternatively: Formate + ATP + 5'-Phosphoribosylglycinamide <=> ADP + Orthophosphate + 5'-Phosphoribosyl-N-formylglycinamide (R06974, EC 6.3.1.21). Catalysed by phosphoribosylglycinamide formyltransferase 2: purT (EcSMS35_1338).
4. 5'-Phosphoribosyl-N-formylglycinamide <=> 2-(Formamido)-N1-(5'-phosphoribosyl)acetamidine. ATP + 5'-Phosphoribosyl-N-formylglycinamide + L-Glutamine + H2O <=> ADP + Orthophosphate + 2-(Formamido)-N1-(5'-phosphoribosyl)acetamidine + L-Glutamate (R04463, EC 6.3.5.3). Catalysed by phosphoribosylformylglycinamidine synthase: purL (EcSMS35_2710).
5. 2-(Formamido)-N1-(5'-phosphoribosyl)acetamidine <=> Aminoimidazole ribotide. ATP + 2-(Formamido)-N1-(5'-phosphoribosyl)acetamidine <=> ADP + Orthophosphate + Aminoimidazole ribotide (R04208, EC 6.3.3.1). Catalysed by phosphoribosylformylglycinamidine cyclo-ligase: purM (EcSMS35_2647).
6. Aminoimidazole ribotide <=> 5-Carboxyamino-1-(5-phospho-D-ribosyl)imidazole. ATP + Aminoimidazole ribotide + HCO3- <=> ADP + Orthophosphate + 5-Carboxyamino-1-(5-phospho-D-ribosyl)imidazole (R07404, EC 6.3.4.18). Catalysed by 5-(carboxyamino)imidazole ribonucleotide synthase: purK (EcSMS35_0567).
7. 5-Carboxyamino-1-(5-phospho-D-ribosyl)imidazole <=> 1-(5-Phospho-D-ribosyl)-5-amino-4-imidazolecarboxylate (R07405, EC 5.4.99.18). Catalysed by 5-(carboxyamino)imidazole ribonucleotide mutase: purE (EcSMS35_0568).
8. 1-(5-Phospho-D-ribosyl)-5-amino-4-imidazolecarboxylate <=> 1-(5'-Phosphoribosyl)-5-amino-4-(N-succinocarboxamide)-imidazole. ATP + 1-(5-Phospho-D-ribosyl)-5-amino-4-imidazolecarboxylate + L-Aspartate <=> ADP + Orthophosphate + 1-(5'-Phosphoribosyl)-5-amino-4-(N-succinocarboxamide)-imidazole (R04591, EC 6.3.2.6). Catalysed by phosphoribosylaminoimidazole-succinocarboxamide synthase: purC (EcSMS35_2623).
9. 1-(5'-Phosphoribosyl)-5-amino-4-(N-succinocarboxamide)-imidazole <=> 1-(5'-Phosphoribosyl)-5-amino-4-imidazolecarboxamide. 1-(5'-Phosphoribosyl)-5-amino-4-(N-succinocarboxamide)-imidazole <=> Fumarate + 1-(5'-Phosphoribosyl)-5-amino-4-imidazolecarboxamide (R04559, EC 4.3.2.2). Catalysed by adenylosuccinate lyase: purB (EcSMS35_1994).

The pathway described above: Metabolic pathways - Escherichia coli SMS-3-5 (environmental)
KEGG pathway ecm01100
Class: Pathway map
